AGORA2 Streptococcus pneumoniae GA02714: Urea cycle
Organism: Streptococcus pneumoniae GA02714
4 reactions and 2 genes.

1. L-Glutamate 5-Semialdehyde Dehydratase (Spontaneous) (G5SADs)
   L-Glutamate 5-semialdehyde => 1-Pyrroline-5-carboxylate + H2O + H+  (cytosol)
   Rhea 28237; KEGG R03314; MetaNetX MNXR99897

2. ornithine carbamoyltransferase (OCBT), EC 2.1.3.3
   Carbamoyl phosphate + Ornithine <=> L-citrulline + H+ + phosphate  (cytosol)
   Genes: 760744.3.2219_21.peg
   MetaNetX MNXR51003

3. Ornithine Decarboxylase (ORNDC), EC 4.1.1.17
   H+ + Ornithine => CO2 + Putrescine  (cytosol)
   Rhea 22967; KEGG R00670; MetaNetX MNXR102209

4. Spermidine Synthase (SPMS), EC 2.5.1.16
   S-Adenosylmethioninamine + Putrescine => 5-Methylthioadenosine + H+ + Spermidine  (cytosol)
   Genes: CN53_RS08370
   KEGG R01920; MetaNetX MNXR95860